Lysine biosynthesis in an organism or community that the file does not name
Subsystem of 1352.14893 (emmamglass/ProbioticsAndWomensHealth), a genome-scale metabolic model of an organism or community that the file does not name. It holds 11 reactions and 17 genes.
The model file names no subsystems; reactions are grouped by the subsystem or pathway that their identifiers have in BiGG, VMH, KEGG or MetaCyc, so a group may be only a fragment of its pathway.
The model names genes by KEGG entries, such as efc:EFAU004_00474. These are probably homologs, not this organism's own genes.

1. Acetyl-L,L-diaminopimelate aminotransferase, EC 2.6.1.-
   N-acetyl-LL-2,6-diaminopimelate + 2-Oxoglutarate <-> L-2-Acetamido-6-oxopimelate + L-Glutamate  (cytosol)
   Genes: efc:EFAU004_00474

2. 2-Aminoadipic Aminotransferase, EC 2.6.1.39
   L-2-Aminoadipate + 2-Oxoglutarate <-> 2-Oxoadipate + L-Glutamate  (cytosol)
   Genes: cazo:G3A45_01270 or sti:Sthe_2225 or dml:Dmul_28110

3. Acetyl-CoA:L-2,3,4,5-tetrahydrodipicolinate N2-acetyltransferase, EC 2.3.1.89
   tetrahydrodipicolinate + H2O + Acetyl-CoA <-> L-2-Acetamido-6-oxopimelate + CoA  (cytosol)
   Genes: efc:EFAU004_00470

4. N-Succinyl-LL-2,6-diaminoheptanedioate amidohydrolase, EC 3.5.1.18
   N-Succinyl-L-2,6-diaminopimelate + H2O <-> Succinate + LL-2,6-Diaminopimelate  (cytosol)
   Genes: lacy:A4V08_35160 or stc:str1127 or efc:EFAU004_01214 or efau:EFAU085_02097

5. DAPE, EC 5.1.1.7
   LL-2,6-Diaminopimelate <-> meso-2,6-Diaminopimelate  (cytosol)
   Genes: efau:EFAU085_00407

6. DAP-decarboxylase, EC 4.1.1.20
   H+ + meso-2,6-Diaminopimelate -> L-Lysine + CO2  (cytosol)
   Genes: efc:EFAU004_00466 or odi:ODI_R2449 or caer:CSV91_01285

7. Udp-N-Acetylmuramoyl-L-Alanyl-D-Glutamate:(L)-Meso-2,6-Diaminoheptanedioate Gamma-Ligase (Adp-Forming), EC 6.3.2.13
   ATP + meso-2,6-Diaminopimelate + UDP-N-acetylmuramoyl-L-alanyl-D-glutamate -> UDP-N-acetylmuramoyl-L-alanyl-D-gamma-glutamyl-meso-2-6-diaminopimelate + ADP + Phosphate + H+  (cytosol)

8. UDP-N-acetylmuramoyl-L-alanyl-D-glutamyl-meso-2,6-diaminopimeloyl-D-alanyl-D-alanine synthetase, EC 6.3.2.10, 6.3.2.15
   Ala-Ala + UDP-N-acetylmuramoyl-L-alanyl-D-gamma-glutamyl-meso-2-6-diaminopimelate + ATP <-> UDP-N-acetylmuramoyl-L-alanyl-D-glutamyl-6-carboxy-L-lysyl-D-alanyl- D-alanine + ADP + Phosphate + H+  (cytosol)
   Genes: slac:SKTS_14590 or efu:HMPREF0351_10179

9. N6-Acetyl-LL-2,6-diaminoheptanedioate amidohydrolase, EC 3.5.1.47
   N-acetyl-LL-2,6-diaminopimelate + H2O <-> LL-2,6-Diaminopimelate + Acetate  (cytosol)
   Genes: mpg:Theba_1365

10. (S)-2,3,4,5-tetrahydropyridine-2,6-dicarboxylate:NAD(P)+ oxidoreductase, EC 1.3.1.26
   NAD + tetrahydrodipicolinate <-> Dihydrodipicolinate + NADH + H+  (cytosol)
   Genes: efc:EFAU004_00469

11. (S)-2,3,4,5-tetrahydropyridine-2,6-dicarboxylate:NAD(P)+ oxidoreductase, EC 1.3.1.26
   NADP + tetrahydrodipicolinate <-> NADPH + H+ + Dihydrodipicolinate  (cytosol)
   Genes: efc:EFAU004_00469

Genes: efau:EFAU085_00407, efc:EFAU004_00466, odi:ODI_R2449, caer:CSV91_01285, efc:EFAU004_00474, cazo:G3A45_01270, sti:Sthe_2225, dml:Dmul_28110, lacy:A4V08_35160, stc:str1127, efc:EFAU004_01214, efau:EFAU085_02097, mpg:Theba_1365, slac:SKTS_14590, efu:HMPREF0351_10179, efc:EFAU004_00470, efc:EFAU004_00469